Cardiolipin Biosynthesis CL(11:0/15:0/i-19:0/25:0) (SMP0184600)

Organism: Homo sapiens
Category: Metabolite Pathway / Metabolic

Summary:
Cardiolipin (CL) is an important component of the inner mitochondrial membrane where it constitutes about 20% of the total lipid composition. It is essential for the optimal function of numerous enzymes that are involved in mitochondrial energy metabolism (Wikipedia). Cardiolipin biosynthesis occurs mainly in the mitochondria, but there also exists an alternative synthesis route for CDP-diacylglycerol that takes place in the endoplasmic reticulum. This second route may supplement this pathway. All membrane-localized enzymes are coloured dark green in the image. First, dihydroxyacetone phosphate (or glycerone phosphate) from glycolysis is used by the cytosolic enzyme glycerol-3-phosphate dehydrogenase [NAD(+)] to synthesize sn-glycerol 3-phosphate. Second, the mitochondrial outer membrane enzyme glycerol-3-phosphate acyltransferase esterifies an acyl-group to the sn-1 position of sn-glycerol 3-phosphate to form 1-acyl-sn-glycerol 3-phosphate (lysophosphatidic acid or LPA). Third, the enzyme 1-acyl-sn-glycerol-3-phosphate acyltransferase converts LPA into phosphatidic acid (PA or 1,2-diacyl-sn-glycerol 3-phosphate) by esterifying an acyl-group to the sn-2 position of the glycerol backbone. PA is then transferred to the inner mitochondrial membrane to continue cardiolipin synthesis. Fourth, magnesium-dependent phosphatidate cytidylyltransferase catalyzes the conversion of PA into CDP-diacylglycerol. Fifth, CDP-diacylglycerol--glycerol-3-phosphate 3-phosphatidyltransferase synthesizes phosphatidylglycerophosphate (PGP). Sixth, phosphatidylglycerophosphatase and protein-tyrosine phosphatase dephosphorylates PGP to form phosphatidylglycerol (PG). Last, cardiolipin synthase catalyzes the synthesis of cardiolipin by transferring a phosphatidyl group from a second CDP-diacylglycerol to PG. It requires a divalent metal cation cofactor.

References:
PMID 16678169, PMID 21173190, PMID 22409430, PMID 16460752, PMID 24549054, PMID 7772607, PMID 14702039, PMID 17974005